AGORA2 Staphylococcus aureus M1466: Cholesterol metabolism
Organism: Staphylococcus aureus M1466
6 reactions and 5 genes.

reaction | equation | compartment | EC | gene rule | PMID
Dimethylallyltranstransferase | Dimethylallyl diphosphate + Isopentenyl diphosphate => Geranyl diphosphate + Diphosphate | cytosol | 2.5.1.1 | unknown genes and I896_RS16240 | -
Geranyltranstransferase | Geranyl diphosphate + Isopentenyl diphosphate => Farnesyl diphosphate + Diphosphate | cytosol | 2.5.1.10 | unknown gene and I896_RS16240 and unknown genes | -
farnesyl-diphosphate:farnesyl-diphosphate farnesyltransferase (4,4-diapophytoene forming) | 2 Farnesyl diphosphate => Dehydrosqualene + 2 Diphosphate | cytosol | - | I896_RS09280 | -
Farnesyltranstransferase | Farnesyl diphosphate + Isopentenyl diphosphate => 2-trans,6-trans,10-trans-geranylgeranyl diphosphate(3-) + Diphosphate | cytosol | 2.5.1.29 | I896_RS15680 or I896_RS15690 | -
Farnesyltranstransferase (Trans, Trans, Cis-Geranylgeranyl Diphosphate-Generating) | Farnesyl diphosphate + Isopentenyl diphosphate => Diphosphate + trans,trans,cis-Geranylgeranyl diphosphate | cytosol | 2.5.1.- | I896_RS14660 | -
(R)-Mevalonate:NADP+ Oxidoreductase (Coa Acylating) | CoA + (R)-mevalonate + 2 NADP+ <=> 2 H+ + Hydroxymethylglutaryl-CoA + 2 NADPH | cytosol | 1.1.1.34 | - | -